One subsystem of Path2Models BMID000000140449, a genome-scale metabolic model of Salmonella choleraesuis (strain SC-B67): 3 reactions and 3 genes.
The model assigns no subsystems; reactions are grouped by the KEGG pathway of their KEGG reaction, so a group may be only a fragment of its pathway. Arrows are two-way because the pipeline did not curate directions.

1. ATP:D-glucose 6-phosphotransferase, EC 2.7.1.1, 2.7.1.2
   H(+) + beta-D-glucose 6-phosphate(2-) + ADP <=> ATP + D-glucopyranose  (intracellular)
   Genes: SC2406
   KEGG R00299

2. FMNH2:NAD+ oxidoreductase, EC 1.5.1.-, 1.5.1.29, 1.5.1.39, 1.5.1.41, 1.5.1.42
   2 H(+) + NADH(2-) + flavin mononucleotide <=> FMNH2 + NAD(+)  (intracellular)
   Genes: SC3877
   KEGG R05705

3. FMNH2:NADP+ oxidoreductase, EC 1.5.1.-, 1.5.1.29, 1.5.1.38, 1.5.1.39
   2 H(+) + flavin mononucleotide + NADPH <=> FMNH2 + NADP(+)  (intracellular)
   Genes: SC3877 or MetaCyc_GH9O_4926_MONOMER
   KEGG R05706

Genes: SC2406, SC3877, MetaCyc_GH9O_4926_MONOMER

Subsystem: Butirosin and neomycin biosynthesis